AGORA2 Ruminococcus bicirculans ERR2230101: Vitamin B6 metabolism
Organism: Ruminococcus bicirculans ERR2230101
7 reactions and 4 genes.

1. Erythrose 4-phosphate dehydrogenase, EC 1.2.1.72
   D-Erythrose 4-phosphate + H2O + NAD+ ⇌ 4-Phospho-D-erythronate + 2 H+ + NADH  (cytosol)
   Genes: ERR2230101.contigs.RAST.CDS.2664
   MetaNetX MNXR1822

2. Pyridoxine biosynthesis glutamine amidotransferase, EC 2.4.2.-
   Glyceraldehyde 3-phosphate + L-glutamine + D-ribulose 5-phosphate(2-) → L-glutamate + 3 H2O + H+ + phosphate + Pyridoxal 5-phosphate  (cytosol)
   MetaNetX MNXR79873

3. O-Phospho-4-hydroxy-L-threonine:2-oxoglutarate aminotransferase, EC 2.6.1.52
   L-glutamate + 2-Oxo-3-hydroxy-4-phosphobutanoate ⇌ 2-Oxoglutarate + O-Phospho-4-hydroxy-L-threonine  (cytosol)
   Genes: ERR2230101.contigs.RAST.CDS.818
   MetaNetX MNXR32039

4. 4-Hydroxy-L-threonine synthase, EC 4.2.3.1
   H2O + O-Phospho-4-hydroxy-L-threonine → 4-Hydroxy-L-threonine + phosphate  (cytosol)
   Genes: ERR2230101.contigs.RAST.CDS.2079
   MetaNetX MNXR239

5. Pyridoxamine Kinase, EC 2.7.1.35
   ATP + Pyridoxamine → ADP + H+ + Pyridoxamine 5-phosphate  (cytosol)
   Genes: ERR2230101.contigs.RAST.CDS.604
   Rhea 25107; KEGG R02493; MetaNetX MNXR103357

6. Pyridoxal Kinase, EC 2.7.1.35
   ATP + Pyridoxal → ADP + H+ + Pyridoxal 5-phosphate  (cytosol)
   Genes: ERR2230101.contigs.RAST.CDS.604
   Rhea 10227; KEGG R00174; MetaNetX MNXR103361

7. Pyridoxine Kinase, EC 2.7.1.35
   ATP + Pyridoxine → ADP + H+ + Pyridoxine 5-phosphate  (cytosol)
   Genes: ERR2230101.contigs.RAST.CDS.604
   Rhea 25111; KEGG R01909; MetaNetX MNXR103362